1870984.4 (emmamglass/ProbioticsAndWomensHealth): Valine, leucine and isoleucine degradation
Organism: Anaerococcus mediterraneensis
6 reactions and 6 genes.
The model file names no subsystems; reactions are grouped by the subsystem or pathway that their identifiers have in BiGG, VMH, KEGG or MetaCyc, so a group may be only a fragment of its pathway.
Gene identifiers with a prefix, such as apr:Apre_1153, appear to be sequence matches in KEGG and can belong to other species.

1. (S)-Methylmalonate semialdehyde:NAD+ oxidoreductase, EC 1.2.1.3
   3-Oxo-2-methylpropanoate + H2O + NAD ⇌ Methylmalonate + NADH + 2 H+  (cytosol)
   Genes: apr:Apre_1153 or apr:Apre_0503

2. (S)-3-Hydroxyisobutyryl-CoA hydro-lyase, EC 4.2.1.17
   Methacrylyl-CoA + H2O ⇌ (S)-3-Hydroxyisobutyryl-CoA  (cytosol)
   Genes: blut:EW640_06510 or goq:ACH46_04595

3. Enoyl-Coa Hydratase, 3-Hydroxyisovaleryl-Coa Forming, EC 4.2.1.17
   Dimethylacryloyl-CoA + H2O ⇌ 3-Hydroxyisovaleryl-CoA  (cytosol)
   Genes: blut:EW640_06510 or goq:ACH46_04595

4. Unsaturated Acyl-Coa Hydratase, EC 4.2.1.17
   2-methyl-3-hydroxy-butyryl-CoA ⇌ Tiglyl-CoA + H2O  (cytosol)
   Genes: blut:EW640_06510 or goq:ACH46_04595

5. 3-Hydroxy-2-methylpropanoate:NAD+ oxidoreductase, EC 1.1.1.31, 1.1.1.35
   (2R)-3-hydroxy-2-methylpropanoate + NAD ⇌ (2S)-2-methyl-3-oxopropanoate + NADH + H+  (cytosol)
   Genes: pmut:DPM13_17585 or apr:Apre_1169

6. (2S,3S)-3-hydroxy-2-methylbutanoyl-CoA:NAD+ oxidoreductase, EC 1.1.1.178, 1.1.1.35
   NAD + 2-methyl-3-hydroxy-butyryl-CoA ⇌ 2-Methylacetoacetyl-CoA + NADH + H+  (cytosol)
   Genes: apr:Apre_1169

Genes: apr:Apre_1153, apr:Apre_0503, blut:EW640_06510, goq:ACH46_04595, pmut:DPM13_17585, apr:Apre_1169